Vibrio cholerae O395 (ModelSEED/ProjectNotebooks): genome-scale metabolic model of Vibrio cholerae O395
File Vibrio cholerae O395.xml in the GitHub repository ModelSEED/ProjectNotebooks.

The model has 1303 reactions, 1123 metabolites and 798 genes. Metabolites by compartment: cytosol 992, extracellular space 131.
The model file names no subsystems; reactions are grouped by the subsystem or pathway that their identifiers have in BiGG, VMH, KEGG or MetaCyc, so a group may be only a fragment of its pathway.

Subsystems (reactions, genes):
- Reactions with no subsystem: 356, 211
- Transport: 142, 136
- Exchange and demand reactions: 132, 0
- Purine metabolism: 61, 42
- Pyrimidine metabolism: 60, 40
- Fatty acid biosynthesis: 30, 13
- Porphyrin and chlorophyll metabolism: 27, 20
- Arginine and proline metabolism: 25, 23
- Glycine, serine and threonine metabolism: 24, 33
- Glycolysis / Gluconeogenesis: 20, 29
- Fatty acid elongation: 18, 5
- Phenylalanine, tyrosine and tryptophan biosynthesis: 18, 17
- Lipopolysaccharide biosynthesis: 18, 18
- Ubiquinone and other terpenoid-quinone biosynthesis: 17, 17
- Alanine, aspartate and glutamate metabolism: 17, 19
- Pentose phosphate pathway: 16, 15
- Histidine metabolism: 15, 15
- Folate biosynthesis: 14, 10
- Nicotinate and nicotinamide metabolism: 14, 17
- Amino sugar and nucleotide sugar metabolism: 14, 15
- Cysteine and methionine metabolism: 14, 14
- Terpenoid backbone biosynthesis: 14, 10
- Pantothenate and CoA biosynthesis: 12, 10
- Citrate cycle (TCA cycle): 11, 10
- Pyruvate metabolism: 11, 15
- Propanoate metabolism: 11, 11
- Glyoxylate and dicarboxylate metabolism: 10, 10
- Valine, leucine and isoleucine biosynthesis: 10, 7
- Valine, leucine and isoleucine degradation: 10, 7
- Vitamin B6 metabolism: 9, 9
- Lysine biosynthesis: 9, 8
- Riboflavin metabolism: 9, 8
- One carbon pool by folate: 8, 5
- Phenylalanine metabolism: 6, 7
- Peptidoglycan biosynthesis: 6, 4
- Pentose and glucuronate interconversions: 5, 5
- Fructose and mannose metabolism: 5, 5
- Glycerophospholipid metabolism: 5, 7
- Glutathione metabolism: 5, 11
- Galactose metabolism: 5, 7
- Streptomycin biosynthesis: 5, 3
- Thiamine metabolism: 5, 4
- Lysine degradation: 4, 4
- Biotin metabolism: 4, 5
- Fatty Acid Degradation: 4, 5
- Methane metabolism: 3, 4
- Glycerolipid metabolism: 3, 7
- Starch and sucrose metabolism: 3, 4
- superpathway of chorismate metabolism: 3, 3
- D-Glutamine and D-glutamate metabolism: 3, 3
- Phosphonate and phosphinate metabolism: 2, 2
- Carbon fixation in photosynthetic organisms: 2, 3
- Taurine and hypotaurine metabolism: 2, 3
- Nitrogen metabolism: 2, 2
- beta-Alanine metabolism: 2, 2
- Lipid A-core biosynthesis (E. coli K-12): 2, 2
- Biosynthesis of siderophore group nonribosomal peptides: 2, 2
- aerobic respiration I (cytochrome c): 2, 10
- glycerol-3-phosphate to cytochrome bo oxidase electron transfer: 2, 4
- D-Alanine metabolism: 2, 3
- Sulfur metabolism: 2, 3
- long-chain fatty acid activation: 2, 5
- Inositol phosphate metabolism: 2, 1
- Lipoic acid metabolism: 1, 1
- L-lysine biosynthesis I: 1, 1
- Tropane, piperidine and pyridine alkaloid biosynthesis: 1, 0
- rubber biosynthesis: 1, 1
- Butanoate metabolism: 1, 1
- molybdenum cofactor biosynthesis: 1, 3
- poly(ribitol phosphate) wall teichoic acid biosynthesis I (B. subtilis): 1, 1
- Cyanoamino acid metabolism: 1, 2
- Tyrosine metabolism: 1, 1
- superpathway of purine nucleotides de novo biosynthesis II: 1, 1
- Benzoate degradation: 1, 1
- ophiobolin F biosynthesis: 1, 2
- superpathway of histidine, purine, and pyrimidine biosynthesis: 1, 1
- Ascorbate and aldarate metabolism: 1, 1
- pentose phosphate pathway (oxidative branch) I: 1, 1
- pyruvate fermentation to hexanol (engineered): 1, 2
- superoxide radicals degradation: 1, 2
- superpathway of phospholipid biosynthesis I (bacteria): 1, 3
- S-adenosyl-L-methionine cycle I: 1, 1
- superpathway of (Kdo)2-lipid A biosynthesis: 1, 1
- Carbon fixation pathways in prokaryotes: 1, 8
- Tryptophan metabolism: 1, 1
- sedoheptulose bisphosphate bypass: 1, 1
- ATP biosynthesis: 1, 9
- (aminomethyl)phosphonate degradation: 1, 2
- aminopropanol phosphate biosynthesis II: 1, 0
- glycerol degradation I: 1, 1

Biomass reaction Biomass: 6.80272e-05 Cl- + 3.32535e-06 Menaquinone 8 + 1.60875e-05 Spermidine + 3.77929e-05 Cu2+ + 1.49844e-05 core oligosaccharide lipid A + 0.05 mRNA + 4.03551e-05 Co2+ + 5.0551e-06 10-Formyltetrahydrofolate + 6.10501e-05 K+ + 3.21316e-06 NADP + 1.50789e-06 Calomide + 40 H2O + 4.57875e-06 GTP + 1.35281e-05 PPi + 8.89047e-06 Isoheptadecanoylcardiolipin (B. subtilis) + 3.39167e-06 2-Demethylmenaquinone 8 + 5.9673e-06 S-Adenosyl-L-methionine + 2.48016e-05 Sulfate + 1.67336e-05 phosphatidylethanolamine dioctadecanoyl + 4.329e-05 Mn2+ + 5.20996e-06 5-Methyltetrahydrofolate + 9.92063e-05 Mg + 8.54993e-06 Stearoylcardiolipin (B. subtilis) + 3.04081e-06 FAD + 6.88137e-06 AMP + 7.39426e-06 CMP + 3.5966e-06 NAD + 40 ATP + 4.2517e-05 Fe2+ + 5.39898e-06 GDP + 4.96032e-06 CTP + 5.62873e-06 TPP + 5.95238e-05 Ca2+ + 4.2517e-05 fe3 + 0.5 Protein + 0.025 DNA + 6.33232e-06 Riboflavin + 9.67867e-06 Pyridoxal phosphate + 6.57722e-06 GMP + 3.663e-05 Zn2+ + 5.93754e-06 CDP + 1.73853e-05 Diisoheptadecanoylphosphatidylethanolamine + 5.37461e-06 Tetrahydrofolate + 6.66933e-06 ACP + 6.76407e-05 Bactoprenyl diphosphate + 3.27955e-06 Ubiquinone-8 + 8.89047e-06 Anteisoheptadecanoylcardiolipin (B. subtilis) + 1.73853e-05 Dianteisoheptadecanoylphosphatidylethanolamine + 3.15338e-05 Peptidoglycan polymer (n subunits) + 3.11643e-06 CoA => Biomass + 40 H+ + 3.15338e-05 Peptidoglycan polymer (n-1 subunits) + 6.66933e-06 apo-ACP + 1.50789e-06 Dimethylbenzimidazole + 1.50789e-06 Cobinamide + 40 ADP + 40 Phosphate